KBase model GCF_000697965.2: Naphthalene degradation
Organism: Ensifer adhaerens
4 reactions and 3 genes.
The model file names no subsystems; reactions are grouped by the subsystem or pathway that their identifiers have in BiGG, VMH, KEGG or MetaCyc, so a group may be only a fragment of its pathway.

1. rxn04713 (rxn04713_c0), EC 2.8.3.-
   Succinyl-CoA + Naphthyl-2-methyl-succinic acid <-> Succinate + Naphthyl-2-methyl-succinyl-CoA  (cytosol)
   Genes: FA04_RS17540 and FA04_RS28925
   KEGG R06904

2. salicylate,NADH:oxygen oxidoreductase (1-hydroxylating,decarboxylating) (rxn04724_c0), EC 1.14.13.1
   NADH + O2 + 2 H+ + 3-Methylsalicylate -> H2O + NAD + CO2 + 3-Methylcatechol  (cytosol)
   Genes: FA04_RS06245
   KEGG R06915

3. salicylate,NADH:oxygen oxidoreductase (1-hydroxylating,decarboxylating) (rxn04748_c0), EC 1.14.13.1
   NADH + O2 + 2 H+ + m-Cresotic acid -> H2O + NAD + CO2 + 4-Methylcatechol  (cytosol)
   Genes: FA04_RS06245
   KEGG R06939

4. salicylate,NADH:oxygen oxidoreductase (1-hydroxylating,decarboxylating) (rxn04745_c0), EC 1.14.13.1
   NADH + O2 + 2 H+ + 4-Hydroxymethylsalicylate -> H2O + NAD + CO2 + 4-Hydroxymethylcatechol  (cytosol)
   Genes: FA04_RS06245
   KEGG R06936